SRR9222043.asm1 (Gibbons-Lab/2021_microbiome_course_data): Secondary transporters
Organism: an organism or community that the file does not name
4 reactions and 3 genes.
The model file names no subsystems; reactions are grouped by the subsystem or pathway that their identifiers have in BiGG, VMH, KEGG or MetaCyc, so a group may be only a fragment of its pathway.

1. GALt2_3
   Beta D-Galactose [extracellular space] + H+ [extracellular space] => Beta D-Galactose [cytosol] + H+ [cytosol]

2. MALt3r
   H+ [extracellular space] + L-Malate [cytosol] => H+ [cytosol] + L-Malate [extracellular space]
   Genes: k141_191_75

3. D sorbitol transport in via proton symport
   H+ [extracellular space] + D-Sorbitol [extracellular space] => H+ [cytosol] + D-Sorbitol [cytosol]
   Genes: k141_88_19

4. XANt3
   Uracil [extracellular space] + Xanthine [extracellular space] => Uracil [cytosol] + Xanthine [cytosol]
   Genes: k141_178_51

Genes: k141_191_75, k141_88_19, k141_178_51